One subsystem of BiGGr 562_59170, a genome-scale metabolic model of Escherichia coli (genome 562.59170): 9 reactions and 9 genes.
The model file names no subsystems; reactions are grouped by the subsystem or pathway that their identifiers have in BiGG, VMH, KEGG or MetaCyc, so a group may be only a fragment of its pathway.

reaction | equation | compartment | EC | gene rule | PMID
cytidine kinase (GTP) | cytidine + GTP(4-) → cytidine 5'-monophosphate(2-) + GDP(3-) + hydron | cytosol | - | PCLCEADO_00096 | -
deoxyuridine phosphorylase | 2'-deoxyuridine + phosphate ⇌ 2-deoxy-alpha-D-ribose 1-phosphate(2-) + uracil | cytosol | - | PCLCEADO_02210 or PCLCEADO_02208 | -
purine-nucleoside phosphorylase (Deoxyadenosine) | 2'-deoxyadenosine + phosphate ⇌ 2-deoxy-alpha-D-ribose 1-phosphate(2-) + adenine | cytosol | - | PCLCEADO_02208 | -
uridine kinase (ATP:Uridine) | ATP(4-) + uridine → ADP(3-) + hydron + uridine 5'-monophosphate(2-) | cytosol | - | PCLCEADO_00096 | -
Nucleoside triphosphate pyrophosphorylase (gtp) | GTP(4-) + H2O → guanosine 5'-monophosphate(2-) + hydron + diphosphate(3-) | cytosol | - | PCLCEADO_02092 or PCLCEADO_03840 | -
ADPribose diphosphatase | ADP-D-ribose(2-) + H2O → adenosine 5'-monophosphate(2-) + 2 hydron + D-ribofuranose 5-phosphate(2-) | cytosol | - | PCLCEADO_03214 or PCLCEADO_03548 | -
Nucleoside triphosphate pyrophosphorylase (itp) | H2O + ITP(4-) → hydron + IMP(2-) + diphosphate(3-) | cytosol | - | PCLCEADO_03637 | -
Nucleoside triphosphate pyrophosphorylase (xtp) | H2O + XTP(4-) → hydron + diphosphate(3-) + 5'-xanthylate(2-) | cytosol | - | PCLCEADO_03637 | -
pyridoxamine kinase | ATP(4-) + pyridoxaminium(1+) → ADP(3-) + hydron + pyridoxamine 5'-phosphate(1-) | cytosol | - | PCLCEADO_04177 | -

Genes: PCLCEADO_00096, PCLCEADO_02210, PCLCEADO_02208, PCLCEADO_02092, PCLCEADO_03840, PCLCEADO_03214, PCLCEADO_03548, PCLCEADO_03637, PCLCEADO_04177

Subsystem: Nucleotide Metabolism